One subsystem of EMBL GEMs Lachnoanaerobaculum saburreum DSM 3986, a genome-scale metabolic model of Lachnoanaerobaculum saburreum DSM 3986: 13 reactions and 10 genes.
The model file names no subsystems; reactions are grouped by the subsystem or pathway that their identifiers have in BiGG, VMH, KEGG or MetaCyc, so a group may be only a fragment of its pathway.

1. Aspartate kinase, EC 2.7.2.4
   L-Aspartate + ATP <=> 4-Phospho-L-aspartate + ADP  (cytosol)
   Genes: WP_008751818.1

2. L-allo-threonine dehydrogenase, EC 1.1.1.381
   L-Allo-threonine + NADP+ <=> L-2-Amino-3-oxobutanoate + H+ + NADPH  (cytosol)

3. Homoserine dehydrogenase (NADPH), EC 1.1.1.3
   L-Homoserine + NADP+ <=> L-Aspartate 4-semialdehyde + H+ + NADPH  (cytosol)
   Genes: WP_008750973.1

4. Dihydrodipicolinate synthase
   L-Aspartate 4-semialdehyde + Pyruvate => 2,3-Dihydrodipicolinate + H+ + 2 H2O  (cytosol)
   Genes: WP_008751803.1

5. Dihydrodipicolinate reductase (NADPH), EC 1.3.1.26
   2,3-Dihydrodipicolinate + H+ + NADPH => NADP+ + 2,3,4,5-Tetrahydrodipicolinate  (cytosol)
   Genes: WP_008751802.1

6. Tetrahydrodipicolinate succinylase, EC 2.3.1.117
   H2O + Succinyl-CoA + 2,3,4,5-Tetrahydrodipicolinate => CoA + N-Succinyl-2-L-amino-6-oxoheptanedioate  (cytosol)

7. Succinyldiaminopimelate transaminase, EC 2.6.1.17
   2-Oxoglutarate + N-Succinyl-LL-2,6-diaminoheptanedioate <=> L-Glutamate + N-Succinyl-2-L-amino-6-oxoheptanedioate  (cytosol)

8. Homoserine kinase, EC 2.7.1.39
   ATP + L-Homoserine => ADP + H+ + O-Phospho-L-homoserine  (cytosol)

9. Threonine synthase, EC 4.2.3.1
   H2O + O-Phospho-L-homoserine => Phosphate + L-Threonine  (cytosol)
   Genes: WP_008751209.1

10. Succinyl-diaminopimelate desuccinylase, EC 3.5.1.18
   H2O + N-Succinyl-LL-2,6-diaminoheptanedioate => LL-2,6-Diaminoheptanedioate + Succinate  (cytosol)
   Genes: WP_008750098.1 or WP_040461839.1

11. Diaminopimelate epimerase, EC 5.1.1.7
   LL-2,6-Diaminoheptanedioate <=> Meso-2,6-Diaminoheptanedioate  (cytosol)
   Genes: WP_008750356.1

12. Diaminopimelate decarboxylase, EC 4.1.1.20
   Meso-2,6-Diaminoheptanedioate + H+ => CO2 + L-Lysine  (cytosol)
   Genes: WP_008750026.1

13. Lysine decarboxylase, EC 4.1.1.18
   H+ + L-Lysine => 1,5-Diaminopentane + CO2  (cytosol)
   Genes: WP_008752432.1

Genes: WP_008751818.1, WP_008750026.1, WP_008750356.1, WP_008751802.1, WP_008751803.1, WP_008750973.1, WP_008752432.1, WP_008750098.1, WP_040461839.1, WP_008751209.1

Subsystem: Threonine and Lysine Metabolism